Butanoate metabolism in Escherichia coli KTE68
Subsystem of AGORA2 Escherichia coli KTE68, a genome-scale metabolic model of Escherichia coli KTE68, version 2.01. It holds 8 reactions and 10 genes.

1. (S)-3-Hydroxybutanoyl-coa[c] 3-epimerase, EC 5.1.2.3
   (S)-3-hydroxybutanoyl-CoA(4-) ⇌ (R)-3-hydroxybutanoyl-CoA(4-)  (cytosol)
   Genes: (A1U9_RS00780 or A1U9_RS08865) or (A1U9_RS08865 or A1U9_RS00780)
   MetaNetX MNXR6494

2. Acetyl-CoA:acetoacetyl-CoA transferase, reversible, EC 2.8.3.8
   Acetoacetyl-CoA + Acetate ⇌ Acetoacetate + Acetyl-CoA  (cytosol)
   Genes: (A1U9_RS09700 or A1U9_RS12760) and (A1U9_RS09705 or A1U9_RS12760)
   MetaNetX MNXR340

3. Acetyl-CoA:butyrate-CoA transferase, reversible, EC 2.8.3.8
   Acetate + Butanoyl-CoA ⇌ Acetyl-CoA + Butyrate  (cytosol)
   Genes: (A1U9_RS09705 or A1U9_RS12760) and (A1U9_RS09700 or A1U9_RS12760)
   MetaNetX MNXR980

4. glutaryl-CoA dehydrogenase, EC 1.3.8.6
   Flavin adenine dinucleotide oxidized + glutaryl-CoA(5-) + proton → crotonoyl-CoA(4-) + Carbon dioxide + Flavin adenine dinucleotide reduced  (cytosol)
   MetaNetX MNXR83034

5. acyl-CoA dehydrogenase (butanoyl-CoA), EC 1.3.8.1
   crotonoyl-CoA(4-) + proton + Nicotinamide adenine dinucleotide - reduced ⇌ Butanoyl-CoA + Nicotinamide adenine dinucleotide  (cytosol)
   Genes: A1U9_RS25745 or A1U9_RS18820
   MetaNetX MNXR410

6. malate decarboxylating oxidoreductase (decarboxylating), EC 1.1.1.83
   D-Malate + Nicotinamide adenine dinucleotide → Carbon dioxide + Nicotinamide adenine dinucleotide - reduced + Pyruvate  (cytosol)
   Genes: A1U9_RS12245 and A1U9_RS12245
   MetaNetX MNXR3382

7. succinate-semialdehyde dehydrogenase (NAD), reversible, EC 1.2.1.16, 1.2.1.24
   Water + Nicotinamide adenine dinucleotide + Succinic semialdehyde ⇌ 2 proton + Nicotinamide adenine dinucleotide - reduced + Succinate  (cytosol)
   Genes: A1U9_RS13695
   MetaNetX MNXR4909

8. succinate-semialdehyde dehydrogenase (NADP), reversible, EC 1.2.1.16
   Water + Nicotinamide adenine dinucleotide phosphate + Succinic semialdehyde ⇌ 2 proton + Nicotinamide adenine dinucleotide phosphate - reduced + Succinate  (cytosol)
   Genes: A1U9_RS07445
   MetaNetX MNXR4910